Organism: Bacteroides salyersiae WAL 10018 = DSM 18765 = JCM 12988
Category: Metabolite Pathway / Metabolic
Propagated by homology from SMP0000940

## Description
The sulfur metabolism pathway starts in three possible ways. The first is the uptake of sulfate through an active transport reaction via a sulfate transport system containing an ATP-binding protein which hydrolyses ATP. Sulfate is converted by the sulfate adenylyltransferase enzymatic complex to adenosine phosphosulfate through the addition of adenine from a molecule of ATP, along with one phosphate group. Adenosine phosphosulfate is further converted to phoaphoadenosine phosphosulfate through an ATP hydrolysis and dehydrogenation reaction by the adenylyl-sulfate kinase. Phoaphoadenosine phosphosulfate is finally dehydrogenated and converted to sulfite by phosphoadenosine phosphosulfate reductase. This reaction requires magnesium, and adenosine 3',5'-diphosphate is the bi-product. A thioredoxin is also oxidized. Sulfite can also be produced from the dehydrogenation of cyanide along with the conversion of thiosulfate to thiocyanate by the thiosulfate sulfurtransferase enzymatic complex. Sulfite next undergoes a series of reactions that lead to the production of pyruvic acid, which is a precursor for pathways such as gluconeogenesis. The first reaction in this series is the conversion of sulfite to hydrogen sulfide through hygrogenation and the deoxygenation of sulfite to form a water molecule. The reaction is catalyzed by the sulfite reductase [NADPH] flavoprotein alpha and beta components. Siroheme, 4Fe-4S, flavin mononucleotide, and FAD function as cofactors or prosthetic groups. Hydrogen sulfide next undergoes dehydrogenation in a reversible reaction to form L-Cysteine and acetic acid, via the cysteine synthase complex and the coenzyme pyridoxal 5'-phosphate. L-Cysteine is dehydrogenated and converted to 2-aminoacrylic acid (a bronsted acid) and hydrogen sulfide(which may be reused) by a larger enzymatic complex composed of cysteine synthase A/B, protein malY, cystathionine-β-lyase, and tryptophanase, along with the coenzyme pyridoxal 5'-phosphate. 2-aminoacrylic acid isomerizes to 2-iminopropanoate, which along with a water molecule and a hydrogen ion is lastly converted to pyruvic acid and ammonium in a spontaneous fashion. The second possible initial starting point for sulfur metabolism is the import of taurine(an alternate sulfur source) into the cytoplasm via the taurine ABC transporter complex. Taurine, oxoglutaric acid, and oxygen are converted to sulfite by the alpha-ketoglutarate-dependent taurine dioxygenase. Carbon dioxide, succinic acid, and aminoacetaldehyde are bi-products of this reaction. Sulfite next enters pyruvic acid synthesis as already described. The third variant of sulfur metabolism starts with the import of an alkyl sulfate, in this case 1-butanesulfonate, into the cytoplasm via an aliphatic sulfonate ABC transporter complex which hydrolyses ATP. 1-butanesulfonate is dehydrogenated and along with oxygen is converted to sulfite and betaine aldehyde by the FMNH2-dependent alkanesulfonate monooxygenase enzyme. Water and flavin mononucleotide(which is used in a subsequent reaction as a prosthetic group) are also produced. Sulfite is next converted to pyruvic acid by the process already described.

Pathway: Sulfur Metabolism (Butanesulfonate) (SMP0442337)